De Novo Triacylglycerol Biosynthesis TG(24:1(15Z)/20:5(5Z,8Z,11Z,14Z,17Z)/22:6(4Z,7Z,10Z,13Z,16Z,19Z)) (SMP0024101, PW024976)

Organism: Homo sapiens
Category: Metabolite Pathway / Metabolic

Summary
A triglyceride (TG, triacylglycerol, TAG, or triacylglyceride) is an ester derived from glycerol and three fatty acids. Triglycerides are the main constituents of body fat in humans and other animals, as well as vegetable fat. They are also present in the blood to enable the bidirectional transference of adipose fat and blood glucose from the liver, and are a major component of human skin oils. (Wikipedia) De novo biosynthesis of triglycerides is also known as the phosphatidic acid pathway, and it is mainly associated with the liver and adipose tissue. All membrane-localized enzymes are coloured dark green in the image. First, dihydroxyacetone phosphate (or glycerone phosphate) from glycolysis is used by the cytosolic enzyme glycerol-3-phosphate dehydrogenase [NAD(+)] to synthesize sn-glycerol 3-phosphate. Second, the mitochondrial outer membrane enzyme glycerol-3-phosphate acyltransferase esterifies an acyl-group to the sn-1 position of sn-glycerol 3-phosphate to form 1-acyl-sn-glycerol 3-phosphate (lysophosphatidic acid or LPA). The next three steps are localized to the endoplasmic reticulum membrane. The enzyme 1-acyl-sn-glycerol-3-phosphate acyltransferase converts LPA into phosphatidic acid (1,2-diacyl-sn-glycerol 3-phosphate) by esterifying an acyl-group to the sn-2 position of the glycerol backbone. Next, magnesium-dependent phosphatidate phosphatase catalyzes the conversion of phosphatidic acid into diacylglycerol. Last, the enzyme diacylglycerol O-acyltransferase synthesizes triacylglycerol from diacylglycerol and a fatty acyl-CoA.

Proteins
Glycerol-3-phosphate acyltransferase 1, mitochondrial (GPAM, Q9HCL2); Glycerol-3-phosphate dehydrogenase [NAD(+)], cytoplasmic (GPD1, P21695); 1-acyl-sn-glycerol-3-phosphate acyltransferase alpha (AGPAT1, Q99943); Diacylglycerol O-acyltransferase 1 (DGAT1, O75907); Phosphatidate phosphatase LPIN1 (LPIN1, Q14693)

Metabolites
Coenzyme A; DG(24:1(15Z)/20:5(5Z,8Z,11Z,14Z,17Z)/0:0); Dihydroxyacetone phosphate; Docosahexaenoyl-CoA; Eicosapentaenoyl-CoA; Glycerol 3-phosphate; Hydrogen Ion; LPA(24:1(15Z)/0:0); NAD; NADH; Nervonoyl-CoA; PA(24:1(15Z)/20:5(5Z,8Z,11Z,14Z,17Z)); Phosphate; TG(24:1(15Z)/20:5(5Z,8Z,11Z,14Z,17Z)/22:6(4Z,7Z,10Z,13Z,16Z,19Z)); Water

Reactions and transport
1. NADH + Dihydroxyacetone phosphate + Hydrogen Ion => NAD + Glycerol 3-phosphate; enzyme: Glycerol-3-phosphate dehydrogenase [NAD(+)], cytoplasmic (GPD1)
2. Nervonoyl-CoA + Glycerol 3-phosphate => Coenzyme A + LPA(24:1(15Z)/0:0); enzyme: Glycerol-3-phosphate acyltransferase 1, mitochondrial (GPAM)
3. Eicosapentaenoyl-CoA + LPA(24:1(15Z)/0:0) => Coenzyme A + PA(24:1(15Z)/20:5(5Z,8Z,11Z,14Z,17Z)); enzyme: 1-acyl-sn-glycerol-3-phosphate acyltransferase alpha (AGPAT1)
4. Water + PA(24:1(15Z)/20:5(5Z,8Z,11Z,14Z,17Z)) => DG(24:1(15Z)/20:5(5Z,8Z,11Z,14Z,17Z)/0:0) + Phosphate; enzyme: Phosphatidate phosphatase LPIN1 (LPIN1)
5. Docosahexaenoyl-CoA + DG(24:1(15Z)/20:5(5Z,8Z,11Z,14Z,17Z)/0:0) => Coenzyme A + TG(24:1(15Z)/20:5(5Z,8Z,11Z,14Z,17Z)/22:6(4Z,7Z,10Z,13Z,16Z,19Z)); enzyme: Diacylglycerol O-acyltransferase 1 (DGAT1)

Linked pathways
Glycolysis via Dihydroxyacetone phosphate

References
PMID 18238778, PMID 21873652, PMID 16214399, PMID 8944226, PMID 24549054, PMID 7772607, PMID 14702039, PMID 17974005